Reactions with no subsystem in Phocaeicola coprophilus (part 1 of 2)
Subsystem of 387090.0 (lanl/friendlyNets), a genome-scale metabolic model of Phocaeicola coprophilus. It holds 226 reactions and 193 genes.

1. FACOAL160(ISO), EC 6.2.1.3
   fa6 + ATP + CoA -> AMP + fa6coa + PPi  (cytosol)
   Genes: QRO24595.1 or QRO26205.1 or QRO26338.1 or QRO25350.1

2. [Acyl-carrier-protein] acetyltransferase
   Myristoyl-ACP + CoA <-> Myristoyl-CoA + ACP  (cytosol)
   Genes: QRO26209.1

3. stearyl-ACP:[acyl-carrier-protein] transferase, EC 2.3.1.3
   Octodecanoyl-ACP + CoA + H+ <-> strcoa + ACP  (cytosol)
   Genes: QRO26209.1 or QRO26379.1

4. acyl-[acyl-carrier-protein] synthetase  (n-C16:1), EC 6.2.1.20
   hexadecenoate + ATP + ACP -> Hexadecenoyl-ACP + PPi + AMP + 2 H+  (cytosol)
   Genes: QRO24309.1

5. laurate-[acyl-carrier-protein] ligase, EC 6.2.1.20
   ATP + ddca + ACP -> PPi + AMP + H+ + Dodecanoyl-ACP  (cytosol)
   Genes: QRO24309.1

6. glycerol-3-phosphate acyltransferase (C12:0), EC 2.3.1.15
   Glycerol-3-phosphate + Dodecanoyl-ACP -> 1-dodecanoyl-sn-glycerol 3-phosphate + ACP  (cytosol)
   Genes: QRO24309.1

7. acyl-[acyl-carrier-protein] synthetase  (n-C14:1), EC 6.2.1.20
   tetradecenoate + ATP + ACP -> PPi + AMP + 2 H+ + Tetradecenoyl-ACP  (cytosol)
   Genes: QRO24309.1

8. glycerol-3-phosphate acyltransferase (C14:1), EC 2.3.1.15
   Tetradecenoyl-ACP + 2 H+ + Glycerol-3-phosphate -> 1-tetradec-7-enoyl-sn-glycerol 3-phosphate + ACP  (cytosol)
   Genes: QRO24309.1

9. biomass
   0.00280616 Heme + 0.00280616 Siroheme + 0.0311453 Phosphatidylglycerol dioctadecanoyl + 0.0250106 core oligosaccharide lipid A + 0.00280616 Ca2+ + 0.0311453 Stearoylcardiolipin (B. subtilis) + 0.00280616 Calomide + 0.00280616 Tetrahydrofolate + 0.00280616 Ubiquinone-8 + 0.00280616 Fe2+ + 0.0250106 Peptidoglycan polymer (n subunits) + 0.00280616 Menaquinone 8 + 0.00280616 Riboflavin + 0.00280616 NAD + 40.1102 ATP + 0.219088 L-Glutamate + 0.0908319 UTP + 0.00280616 FMN + 0.00280616 Spermidine + 0.00280616 CoA + 0.0311453 phosphatidylethanolamine dioctadecanoyl + 0.00280616 Sulfate + 0.427934 L-Alanine + DNA replication + 0.00280616 Mn2+ + 0.00280616 Zn2+ + 0.211073 L-Threonine + 0.00280616 10-Formyltetrahydrofolate + 0.00280616 Pyridoxal phosphate + 0.00280616 BIOT + 0.00280616 ACP + 0.246697 L-Arginine + 0.00280616 S-Adenosyl-L-methionine + 0.0157642 TTP + Protein biosynthesis + 0.135407 GTP + 0.375389 L-Leucine + 0.00280616 GSH + 0.00280616 Co2+ + 0.00280616 Cu2+ + 0.200831 L-Aspartate + 0.184355 L-Proline + 0.0841036 CTP + 0.00280616 2-Demethylmenaquinone 8 + 0.241799 L-Isoleucine + 0.219088 L-Glutamine + 0.00280616 NADP + 0.00280616 5-Methyltetrahydrofolate + 0.50987 Glycine + 0.154519 L-Phenylalanine + RNA transcription + 0.00280616 Putrescine + 0.0162769 dCTP + 0.200831 L-Asparagine + 0.127801 L-Methionine + 0.00280616 UDP-N-acetylglucosamine + 0.0157642 dATP + 0.00280616 Cl- + 0.352233 L-Valine + 0.0250106 Bactoprenyl diphosphate + 0.120677 L-Tyrosine + 0.0472019 L-Tryptophan + 0.0162769 dGTP + 0.00280616 fe3 + 0.0761465 L-Cysteine + 0.00280616 TPP + 0.0792636 L-Histidine + 35.5403 H2O + 0.00280616 FAD + 0.179456 L-Serine + 0.00280616 K+ + 0.285438 L-Lysine + 0.00280616 Mg -> 0.00280616 apo-ACP + Biomass + 40 ADP + 40 H+ + 0.4846 PPi + 39.9972 Phosphate + 0.00280616 Dimethylbenzimidazole + 0.0250106 Peptidoglycan polymer (n-1 subunits) + 0.00280616 Cobinamide  (cytosol)

10. Peptidoglycan subunit synthesis
   Peptidoglycan polymer (n-1 subunits) + Undecaprenyl-diphospho-N-acetylmuramoyl--N-acetylglucosamine-L-ala-D-glu-meso-2-6-diaminopimeloyl-D-ala-D-ala <-> Bactoprenyl diphosphate + Peptidoglycan polymer (n subunits)  (cytosol)
   Genes: QRO24561.1

11. DNA replication
   -> DNA replication  (cytosol)
   Genes: QRO25936.1 or (QRO24548.1 and QRO23465.1 and (QRO23528.1 or QRO25150.1 or QRO25154.1 or QRO23599.1 or QRO25617.1 or QRO25174.1) and QRO24711.1 and QRO23986.1 and QRO24133.1 and QRO25853.1 and QRO25839.1 and QRO26160.1 and QRO23884.1 and QRO25022.1) or QRO24668.1 or QRO26124.1

12. aminopeptidase, EC 3.4.13.18
   gly-asp-L + H2O <-> Glycine + L-Aspartate  (cytosol)
   Genes: QRO24082.1 or QRO25812.1

13. Gly-Phe aminopeptidase, EC 3.4.11.2
   Gly-Phe + H2O <-> L-Phenylalanine + Glycine  (cytosol)
   Genes: QRO24082.1 or QRO25812.1

14. aminopeptidase, EC 3.4.13.18
   H2O + L-alanylglycine <-> L-Alanine + Glycine  (cytosol)
   Genes: QRO24082.1 or QRO25812.1

15. Gly-Try aminopeptidase, EC 3.4.11.2
   Gly-Tyr + H2O <-> L-Tyrosine + Glycine  (cytosol)
   Genes: QRO24082.1 or QRO25812.1

16. aminopeptidase, EC 3.4.13.18
   Gly-Gln + H2O <-> Glycine + L-Glutamine  (cytosol)
   Genes: QRO24082.1 or QRO25812.1

17. Gly-Cys aminopeptidase, EC 3.4.11.2
   Gly-Cys + H2O <-> Glycine + L-Cysteine  (cytosol)
   Genes: QRO24082.1 or QRO25812.1

18. methionyl aminopeptidase
   gly-glu-L + H2O <-> L-Glutamate + Glycine  (cytosol)
   Genes: QRO24082.1 or QRO25812.1

19. 10-Formyltetrahydrofolate:L-glutamate ligase (ADP-forming), EC 6.3.2.12, 6.3.2.17
   10-Formyltetrahydrofolate + ATP + L-Glutamate -> 10-Formyl-THF-L-glutamate + ADP + Phosphate + H+  (cytosol)
   Genes: QRO23621.1 and QRO23621.1

20. methionyl aminopeptidase
   H2O + ala-L-glu-L <-> L-Glutamate + L-Alanine  (cytosol)
   Genes: QRO24082.1 or QRO25812.1

21. methionyl aminopeptidase
   H2O + ala-L-Thr-L <-> L-Threonine + L-Alanine  (cytosol)
   Genes: QRO24082.1 or QRO25812.1

22. aminopeptidase, EC 3.4.13.18
   Ala-Gln + H2O <-> L-Alanine + L-Glutamine  (cytosol)
   Genes: QRO24082.1 or QRO25812.1

23. aminopeptidase, EC 3.4.13.18
   H2O + ala-L-asp-L <-> L-Alanine + L-Aspartate  (cytosol)
   Genes: QRO24082.1 or QRO25812.1

24. aminopeptidase, EC 3.4.13.18
   Ala-His + H2O <-> L-Alanine + L-Histidine  (cytosol)
   Genes: QRO24082.1 or QRO25812.1

25. methionyl aminopeptidase
   met-L-ala-L + H2O + H+ <-> L-Alanine + L-Methionine  (cytosol)
   Genes: QRO24082.1 or QRO25812.1

26. UDP-N-acetylmuramate-alanine ligase
   ATP + L-Alanine + UDP-MurNAc -> H2O + ADP + Phosphate + UDP-N-acetylmuramoyl-L-alanine  (cytosol)

27. L-methionine:thioredoxin-disulfide S-oxidoreductase [L-methionine (R)-S-oxide-forming], EC 1.8.4.14
   H2O + L-Methionine + trdox <-> L-Methionine (R)-S-oxide + trdrd  (cytosol)
   Genes: QRO26090.1

28. O3-acetyl-L-serine:thiosulfate 2-amino-2-carboxyethyltransferase (reducing, L-cysteine-forming), EC 2.5.1.47, 2.5.1.49
   H2S2O3 + O-Acetyl-L-serine + trdrd -> Acetate + Sulfite + H+ + L-Cysteine + trdox  (cytosol)
   Genes: QRO23703.1

29. hydrogen peroxide reductase (thioredoxin), EC 1.11.1.-
   H2O2 + trdrd -> 2 H2O + trdox  (cytosol)
   Genes: QRO25059.1

30. aminopeptidase, EC 3.4.13.18
   H2O + Gly-Met <-> Glycine + L-Methionine  (cytosol)
   Genes: QRO24082.1 or QRO25812.1

31. Gly-Leu aminopeptidase, EC 3.4.11.2
   Gly-Leu + H2O <-> Glycine + L-Leucine  (cytosol)
   Genes: QRO24082.1 or QRO25812.1

32. methionyl aminopeptidase
   H2O + gly-asn-L <-> Glycine + L-Asparagine  (cytosol)
   Genes: QRO24082.1 or QRO25812.1

33. Sulfate adenyltransferase
   GTP + Sulfate + H2O + ATP -> GDP + APS + Phosphate + PPi + H+  (cytosol)
   Genes: QRO24688.1 and QRO24689.1

34. O-Succinylbenzoyl-CoA 1,4-dihydroxy-2-naphthoate-lyase, EC 4.1.3.36
   Succinylbenzoyl-CoA -> CoA + 1-4-Dihydroxy-2-naphthoate  (cytosol)
   Genes: QRO25191.1

35. 1-tetradecanoyl-sn-glycerol 3-phosphate O-acyltransferase (n-C14:0), EC 2.3.1.51
   1-tetradecanoyl-sn-glycerol 3-phosphate + H+ + Myristoyl-ACP -> 1,2-ditetradecanoyl-sn-glycerol 3-phosphate + ACP  (cytosol)
   Genes: QRO25029.1

36. CDP-diacylglycerol synthetase (n-C14:0), EC 2.7.7.41
   CTP + 1,2-ditetradecanoyl-sn-glycerol 3-phosphate -> PPi + H+ + CDP-1,2-ditetradecanoylglycerol  (cytosol)
   Genes: QRO23864.1

37. Phosphatidylserine syntase (n-C14:0), EC 2.7.8.8
   CDP-1,2-ditetradecanoylglycerol + L-Serine -> phosphatidylserine ditetradecanoyl + CMP + 2 H+  (cytosol)
   Genes: QRO24709.1

38. Phosphatidylserine decarboxylase (n-C14:0), EC 4.1.1.65
   2 H+ + phosphatidylserine ditetradecanoyl -> phosphatidylethanolamine ditetradecanoyl + CO2  (cytosol)
   Genes: QRO24710.1

39. Lactose galactohydrolase, EC 3.2.1.108, 3.2.1.23
   LACT + H2O <-> Galactose + D-Glucose  (cytosol)
   Genes: QRO24325.1 or QRO23471.1 or QRO24898.1 or QRO23432.1 or QRO23836.1 or QRO25403.1 or QRO24007.1 or QRO25184.1 or QRO25183.1 or QRO24168.1 or QRO23809.1 or QRO23434.1 or QRO26514.1 or QRO24892.1 or QRO23418.1 or QRO25894.1

40. Maltodextrin glucosidase (maltopentaose)
   Maltopentaose + H2O <-> Maltotetraose + D-Glucose  (cytosol)
   Genes: QRO24224.1 or QRO25917.1

41. Maltodextrin glucosidase (maltohexaose)
   H2O + Maltohexaose <-> D-Glucose + Maltopentaose  (cytosol)
   Genes: QRO24224.1 or QRO25917.1

42. Amylomaltase (maltohexaose), EC 2.4.1.25
   Maltose + Maltohexaose <-> Maltoheptaose + D-Glucose  (cytosol)
   Genes: QRO24578.1

43. Maltodextrin phosphorylase (maltopentaose)
   Phosphate + Maltopentaose <-> Glucose-1-phosphate + Maltotetraose  (cytosol)
   Genes: QRO25321.1

44. 1,4-alpha-glucan-branching enzyme
   Glycogen + Phosphate <-> glycogen(n-1) + Glucose-1-phosphate  (cytosol)
   Genes: QRO25321.1

45. Maltodextrin phosphorylase (maltohexaose)
   Phosphate + Maltohexaose <-> Glucose-1-phosphate + Maltopentaose  (cytosol)
   Genes: QRO25321.1

46. diacylglycerol kinase (n-C14:1), EC 2.7.1.107
   1,2-Diacyl-sn-glycerol ditetradec-7-enoyl + ATP -> 1,2-ditetradec-7-enoyl-sn-glycerol 3-phosphate + ADP  (cytosol)
   Genes: QRO25580.1

47. CDP-diacylglycerol synthetase (n-C14:1), EC 2.7.7.41
   CTP + 1,2-ditetradec-7-enoyl-sn-glycerol 3-phosphate -> CDP-1,2-ditetradec-7-enoylglycerol + PPi + H+  (cytosol)
   Genes: QRO23864.1

48. Phosphatidylserine syntase (n-C14:1), EC 2.7.8.8
   L-Serine + CDP-1,2-ditetradec-7-enoylglycerol -> CMP + 2 H+ + phosphatidylserine ditetradec-7-enoyl  (cytosol)
   Genes: QRO24709.1

49. Phosphatidylserine decarboxylase (n-C14:1), EC 4.1.1.65
   phosphatidylserine ditetradec-7-enoyl + 2 H+ -> phosphatidylethanolamine ditetradec-7-enoyl + CO2  (cytosol)
   Genes: QRO24710.1

50. anteisoheptadecanoyl-Diacylglycerol kinase, EC 2.7.1.107
   1,2-Dianteisoheptadecanoyl-sn-glycerol + ATP <-> 1,2-dianteisoheptadecanoyl-sn-glycerol 3-phosphate + ADP  (cytosol)
   Genes: QRO25580.1

51. anteisoheptadecanoyl-phosphatidate cytidylyltransferase, EC 2.7.7.41
   CTP + 1,2-dianteisoheptadecanoyl-sn-glycerol 3-phosphate -> PPi + H+ + CDP-1,2-dianteisoheptadecanoylglycerol  (cytosol)
   Genes: QRO23864.1

52. anteisoheptadecanoyl-CDPdiacylglycerol-serine O-phosphatidyltransferase, EC 2.7.8.8
   CDP-1,2-dianteisoheptadecanoylglycerol + L-Serine -> Dianteisoheptadecanoylphosphatidylserine + CMP + 2 H+  (cytosol)
   Genes: QRO24709.1

53. anteisoheptadecanoyl-phosphatidylserine decarboxylase, EC 4.1.1.65
   2 H+ + Dianteisoheptadecanoylphosphatidylserine -> Dianteisoheptadecanoylphosphatidylethanolamine + CO2  (cytosol)
   Genes: QRO24710.1

54. 6-methyl-trans-oct-2-enoyl-ACP:NAD+ oxidoreductase (A-specific), EC 1.3.1.0
   6-methyl-trans-oct-2-enoyl-ACP + NADH + H+ -> 6-methyl-octanoyl-ACP + NAD  (cytosol)
   Genes: QRO23690.1

55. 5-methyl-3-hydroxy-hexanoyl-ACP hydro-lyase, EC 4.2.1.0
   5-methyl-3-hydroxy-hexanoyl-ACP <-> 5-methyl-trans-hex-2-enoyl-ACP + H2O  (cytosol)
   Genes: QRO24856.1

56. 5-methyl-trans-hex-2-enoyl-ACP:NAD+ oxidoreductase (A-specific), EC 1.3.1.0
   NADH + H+ + 5-methyl-trans-hex-2-enoyl-ACP -> 5-methyl-hexanoyl-ACP + NAD  (cytosol)
   Genes: QRO23690.1

57. Glycerophosphodiester phosphodiesterase (Glycerophosphoglycerol), EC 3.1.4.46
   Glycerophosphoglycerol + H2O -> Glycerol-3-phosphate + Glycerol + H+  (cytosol)
   Genes: QRO23417.1

58. Glycerophosphodiester phosphodiesterase (Glycerophosphoserine), EC 3.1.4.46
   Glycerophosphoserine + H2O <-> L-Serine + H+ + Glycerol-3-phosphate  (cytosol)
   Genes: QRO23417.1

59. isohexadecanoyl-CDPdiacylglycerol-serine O-phosphatidyltransferase, EC 2.7.8.8
   CDP-1,2-diisohexadecanoylglycerol + L-Serine -> Diisohexadecanoylphosphatidylserine + CMP + 2 H+  (cytosol)
   Genes: QRO24709.1

60. isohexadecanoyl-phosphatidylserine decarboxylase, EC 4.1.1.65
   2 H+ + Diisohexadecanoylphosphatidylserine -> Diisohexadecanoylphosphatidylethanolamine + CO2  (cytosol)
   Genes: QRO24710.1

61. isotetradecanoyl-CDPdiacylglycerol-serine O-phosphatidyltransferase, EC 2.7.8.8
   CDP-1,2-diisotetradecanoylglycerol + L-Serine -> Diisotetradecanoylphosphatidylserine + CMP + 2 H+  (cytosol)
   Genes: QRO24709.1

62. isotetradecanoyl-phosphatidylserine decarboxylase, EC 4.1.1.65
   2 H+ + Diisotetradecanoylphosphatidylserine -> Diisotetradecanoylphosphatidylethanolamine + CO2  (cytosol)
   Genes: QRO24710.1

63. Phosphatidylserine syntase (n-C16:1), EC 2.7.8.8
   CDP-1,2-dihexadec-9-enoylglycerol + L-Serine -> phosphatidylserine dihexadec-9-enoyl + CMP + 2 H+  (cytosol)
   Genes: QRO24709.1

64. Phosphatidylserine decarboxylase (n-C16:1), EC 4.1.1.65
   2 H+ + phosphatidylserine dihexadec-9-enoyl -> phosphatidylethanolamine dihexadec-9enoyl + CO2  (cytosol)
   Genes: QRO24710.1

65. anteisopentadecanoyl-CDPdiacylglycerol-serine O-phosphatidyltransferase, EC 2.7.8.8
   CDP-1,2-dianteisopentadecanoylglycerol + L-Serine -> Dianteisopentadecanoylphosphatidylserine + CMP + 2 H+  (cytosol)
   Genes: QRO24709.1

66. anteisopentadecanoyl-phosphatidylserine decarboxylase, EC 4.1.1.65
   2 H+ + Dianteisopentadecanoylphosphatidylserine -> Dianteisopentadecanoylphosphatidylethanolamine + CO2  (cytosol)
   Genes: QRO24710.1

67. Phosphatidylserine syntase (n-C18:0), EC 2.7.8.8
   L-Serine + CDP-1,2-dioctadecanoylglycerol -> CMP + 2 H+ + phosphatidylserine dioctadecanoyl  (cytosol)
   Genes: QRO24709.1

68. Phosphatidylserine decarboxylase (n-C18:0), EC 4.1.1.65
   phosphatidylserine dioctadecanoyl + 2 H+ -> phosphatidylethanolamine dioctadecanoyl + CO2  (cytosol)
   Genes: QRO24710.1

69. Phosphatidylserine syntase (n-C12:0), EC 2.7.8.8
   L-Serine + CDP-1,2-didodecanoylglycerol -> CMP + 2 H+ + phosphatidylserine didodecanoyl  (cytosol)
   Genes: QRO24709.1

70. Phosphatidylserine decarboxylase (n-C12:0), EC 4.1.1.65
   phosphatidylserine didodecanoyl + 2 H+ -> phosphatidylethanolamine didodecanoyl + CO2  (cytosol)
   Genes: QRO24710.1

71. isopentadecanoyl-CDPdiacylglycerol-serine O-phosphatidyltransferase, EC 2.7.8.8
   CDP-1,2-diisopentadecanoylglycerol + L-Serine -> CMP + 2 H+ + Diisopentadecanoylphosphatidylserine  (cytosol)
   Genes: QRO24709.1

72. isopentadecanoyl-phosphatidylserine decarboxylase, EC 4.1.1.65
   Diisopentadecanoylphosphatidylserine + 2 H+ -> Diisopentadecanoylphosphatidylethanolamine + CO2  (cytosol)
   Genes: QRO24710.1

73. isoheptadecanoyl-CDPdiacylglycerol-serine O-phosphatidyltransferase, EC 2.7.8.8
   CDP-1,2-diisoheptadecanoylglycerol + L-Serine -> Diisoheptadecanoylphosphatidylserine + CMP + 2 H+  (cytosol)
   Genes: QRO24709.1

74. isoheptadecanoyl-phosphatidylserine decarboxylase, EC 4.1.1.65
   2 H+ + Diisoheptadecanoylphosphatidylserine -> Diisoheptadecanoylphosphatidylethanolamine + CO2  (cytosol)
   Genes: QRO24710.1

75. Phosphatidylserine syntase (n-C18:1), EC 2.7.8.8
   L-Serine + CDP-1,2-dioctadec-11-enoylglycerol -> phosphatidylserine dioctadec-11-enoyl + CMP + 2 H+  (cytosol)
   Genes: QRO24709.1

76. Phosphatidylserine decarboxylase (n-C18:1), EC 4.1.1.65
   2 H+ + phosphatidylserine dioctadec-11-enoyl -> phosphatidylethanolamine dioctadec-11-enoyl + CO2  (cytosol)
   Genes: QRO24710.1

77. Phosphatidylserine syntase (n-C16:0), EC 2.7.8.8
   L-Serine + CDP-1,2-dihexadecanoylglycerol -> CMP + 2 H+ + phosphatidylserine dihexadecanoyl  (cytosol)
   Genes: QRO24709.1

78. Phosphatidylserine decarboxylase (n-C16:0), EC 4.1.1.65
   phosphatidylserine dihexadecanoyl + 2 H+ -> phosphatidylethanolamine dihexadecanoyl + CO2  (cytosol)
   Genes: QRO24710.1

79. glycerol-3-phosphate acyltransferase (C16:0), EC 2.3.1.15
   Palmitoyl-ACP + 2 H+ + Glycerol-3-phosphate -> 1-hexadecanoyl-sn-glycerol 3-phosphate + ACP  (cytosol)
   Genes: QRO24309.1

80. Phosphatidylglycerol synthase (n-C18:0), EC 2.7.8.5
   Glycerol-3-phosphate + CDP-1,2-dioctadecanoylglycerol -> CMP + Phosphatidylglycerophosphate dioctadecanoyl  (cytosol)

81. phosphatidylglycerol phosphate phosphatase (n-C18:0), EC 3.1.3.27
   Phosphatidylglycerophosphate dioctadecanoyl + H2O -> Phosphate + H+ + Phosphatidylglycerol dioctadecanoyl  (cytosol)

82. stearoyl-cardiolipin synthase
   2 Phosphatidylglycerol dioctadecanoyl -> Glycerol + Stearoylcardiolipin (B. subtilis)  (cytosol)

83. 7-methyl-3-hydroxy-octanoyl-ACP hydro-lyase, EC 4.2.1.0
   7-methyl-3-hydroxy-octanoyl-ACP <-> H2O + 7-methyl-trans-oct-2-enoyl-ACP  (cytosol)
   Genes: QRO24856.1

84. 7-methyl-trans-oct-2-enoyl-ACP:NAD+ oxidoreductase (A-specific), EC 1.3.1.0
   NADH + 7-methyl-trans-oct-2-enoyl-ACP + H+ -> NAD + 7-methyl-octanoyl-ACP  (cytosol)
   Genes: QRO23690.1

85. 12-methyl-trans-tetra-dec-2-enoyl-ACP:NAD+ oxidoreductase (A-specific), EC 1.3.1.0
   12-methyl-trans-tetra-dec-2-enoyl-ACP + NADH + H+ -> 12-methyl-tetra-decanoyl-ACP + NAD  (cytosol)
   Genes: QRO23690.1

86. ATP:L-selenomethione S-adenosyltransferase, EC 2.5.1.6
   Selenomethionine + H2O + ATP -> Se-Adenosylselenomethionine + Phosphate + PPi + H+  (cytosol)
   Genes: QRO24211.1

87. NAD kinase (dTTP), EC 2.7.1.23
   TTP + NAD -> dTDP + NADP + H+  (cytosol)
   Genes: QRO24823.1

88. palmitoyl-lipoteichoic acid synthesis (n=24), linked, N-acetylglucosamine substituted, EC 2.7.8.-
   Palmitoyllipoteichoic acid (n=24), linked, unsubstituted + 24 UDP-N-acetylglucosamine <-> Palmitoyllipoteichoic acid (n=24), linked, N-acetyl-D-glucosamine + 24 UDP  (cytosol)
   Genes: QRO25784.1

89. methionyl aminopeptidase
   gly-pro-L + H2O -> L-Proline + Glycine  (cytosol)
   Genes: QRO24082.1 or QRO25812.1

90. (S)-2-methylbutanoyl-CoA:oxygen 2,3-oxidoreductase, EC 1.3.99.2
   2 2-Methylbutyryl-CoA + O2 -> 2 Tiglyl-CoA + 2 H2O  (cytosol)
   Genes: QRO23457.1

91. FACOAL150(anteiso), EC 6.2.1.3
   fa4 + ATP + CoA -> fa4coa + PPi + AMP  (cytosol)
   Genes: QRO24595.1 or QRO26205.1 or QRO26338.1 or QRO25350.1

92. isopentadecanoyl-Diacylglycerol kinase, EC 2.7.1.107
   1,2-Diisopentadecanoyl-sn-glycerol + ATP <-> 1,2-diisopentadecanoyl-sn-glycerol 3-phosphate + ADP  (cytosol)
   Genes: QRO25580.1

93. isopentadecanoyl-phosphatidate cytidylyltransferase, EC 2.7.7.41
   CTP + 1,2-diisopentadecanoyl-sn-glycerol 3-phosphate -> PPi + H+ + CDP-1,2-diisopentadecanoylglycerol  (cytosol)
   Genes: QRO23864.1

94. anteisopentadecanoyl-lipoteichoic acid synthesis (n=24), linked, N-acetylglucosamine substituted, EC 2.7.8.-
   Anteisopentadecanoyllipoteichoic acid (n=24), linked, unsubstituted + 24 UDP-N-acetylglucosamine <-> Anteisopentadecanoyllipoteichoic acid (n=24), linked, N-acetyl-D-glucosamine + 24 UDP  (cytosol)
   Genes: QRO25784.1

95. 8-methyl-trans-dec-2-enoyl-ACP:NAD+ oxidoreductase (A-specific), EC 1.3.1.0
   8-methyl-trans-dec-2-enoyl-ACP + NADH + H+ -> 8-methyl-decanoyl-ACP + NAD  (cytosol)
   Genes: QRO23690.1

96. diacylglycerol kinase (n-C18:1), EC 2.7.1.107
   1,2-Diacyl-sn-glycerol dioctadec-11-enoyl + ATP <-> 1,2-dioctadec-11-enoyl-sn-glycerol 3-phosphate + ADP  (cytosol)
   Genes: QRO25580.1

97. CDP-diacylglycerol synthetase (n-C18:1), EC 2.7.7.41
   CTP + 1,2-dioctadec-11-enoyl-sn-glycerol 3-phosphate -> CDP-1,2-dioctadec-11-enoylglycerol + PPi + H+  (cytosol)
   Genes: QRO23864.1

98. diacylglycerol kinase (n-C16:0), EC 2.7.1.107
   1,2-Diacyl-sn-glycerol dihexadecanoyl + ATP -> 1,2-dihexadecanoyl-sn-glycerol 3-phosphate + ADP  (cytosol)
   Genes: QRO25580.1

99. CDP-diacylglycerol synthetase (n-C16:0), EC 2.7.7.41
   CTP + 1,2-dihexadecanoyl-sn-glycerol 3-phosphate -> CDP-1,2-dihexadecanoylglycerol + PPi + H+  (cytosol)
   Genes: QRO23864.1

100. 14-methyl-trans-pentadec-2-enoyl-ACP:NAD+ oxidoreductase (A-specific), EC 1.3.1.0
   14-methyl-trans-pentadec-2-enoyl-ACP + NADH + H+ -> 14-methyl-pentadecanoyl-ACP + NAD  (cytosol)
   Genes: QRO23690.1

101. 13-methyl-trans-tetra-dec-2-enoyl-ACP:NAD+ oxidoreductase (A-specific), EC 1.3.1.0
   13-methyl-trans-tetra-dec-2-enoyl-ACP + NADH + H+ -> 13-methyl-tetra-decanoyl-ACP + NAD  (cytosol)
   Genes: QRO23690.1

102. myo-Inositol-1-phosphate synthase
   Inositol 1-phosphate <-> D-glucose-6-phosphate  (cytosol)
   Genes: QRO26239.1

103. D-glucose-6-phosphate aldose-ketose-isomerase, EC 5.3.1.9
   D-glucose-6-phosphate <-> D-fructose-6-phosphate  (cytosol)
   Genes: QRO24971.1

104. D-mannose-6-phosphate aldose-ketose-isomerase, EC 5.3.1.8
   D-mannose-6-phosphate <-> D-fructose-6-phosphate  (cytosol)
   Genes: QRO23888.1

105. 10-methyl-trans-undec-2-enoyl-ACP:NAD+ oxidoreductase (A-specific), EC 1.3.1.0
   10-methyl-trans-undec-2-enoyl-ACP + NADH + H+ -> 10-methyl-undecanoyl-ACP + NAD  (cytosol)
   Genes: QRO23690.1

106. 6-methyl-trans-hept-2-enoyl-ACP:NAD+ oxidoreductase (A-specific), EC 1.3.1.0
   6-methyl-trans-hept-2-enoyl-ACP + NADH + H+ -> 6-methyl-heptanoyl-ACP + NAD  (cytosol)
   Genes: QRO23690.1

107. 11-methyl-3-hydroxy-dodecanoyl-ACP hydro-lyase, EC 4.2.1.0
   11-methyl-3-hydroxy-dodecanoyl-ACP <-> 11-methyl-trans-dodec-2-enoyl-ACP + H2O  (cytosol)
   Genes: QRO24856.1

108. 11-methyl-trans-dodec-2-enoyl-ACP:NAD+ oxidoreductase (A-specific), EC 1.3.1.0
   NADH + H+ + 11-methyl-trans-dodec-2-enoyl-ACP -> 11-methyl-dodecanoyl-ACP + NAD  (cytosol)
   Genes: QRO23690.1

109. guanylate kinase (GMP:dATP)
   H+ + dATP + GMP <-> GDP + dADP  (cytosol)
   Genes: QRO24638.1

110. RNA transcription
   -> RNA transcription  (cytosol)
   Genes: (QRO24115.1 or QRO24116.1) and QRO24215.1 and QRO24307.1 and QRO26314.1 and QRO24076.1 and (QRO24115.1 or QRO24116.1) and QRO24563.1 and QRO24256.1

111. 3-hydroxyacyl-[acyl-carrier-protein] dehydratase (n-C12:1), EC 4.2.1.61
   (R)-3-hydroxy-cis-dodec-5-enoyl-[acyl-carrier protein] <-> trans-3-cis-5-dodecenoyl-[acyl-carrier protein] + H2O  (cytosol)
   Genes: QRO24856.1

112. murein D,D-carboxypeptidase (murein5p4p) (periplasm), EC 3.4.16.4
   two linked disacharide pentapeptide and tetrapeptide murein units (uncrosslinked, middle of chain) + H2O <-> D-Alanine + two linked disacharide tetrapeptide murein units (uncrosslinked, middle of chain)  (cytosol)
   Genes: QRO24244.1